# Cardiolipin Biosynthesis CL(15:0/16:0/a-17:0/a-25:0) (SMP0279181)

Organism: Mus musculus
Category: Metabolite Pathway / Metabolic

## Description
Cardiolipin (CL) is an important component of the inner mitochondrial membrane where it constitutes about 20% of the total lipid composition. It is essential for the optimal function of numerous enzymes that are involved in mitochondrial energy metabolism (Wikipedia). Cardiolipin biosynthesis occurs mainly in the mitochondria, but there also exists an alternative synthesis route for CDP-diacylglycerol that takes place in the endoplasmic reticulum. This second route may supplement this pathway. All membrane-localized enzymes are coloured dark green in the image. First, dihydroxyacetone phosphate (or glycerone phosphate) from glycolysis is used by the cytosolic enzyme glycerol-3-phosphate dehydrogenase [NAD(+)] to synthesize sn-glycerol 3-phosphate. Second, the mitochondrial outer membrane enzyme glycerol-3-phosphate acyltransferase esterifies an acyl-group to the sn-1 position of sn-glycerol 3-phosphate to form 1-acyl-sn-glycerol 3-phosphate (lysophosphatidic acid or LPA). Third, the enzyme 1-acyl-sn-glycerol-3-phosphate acyltransferase converts LPA into phosphatidic acid (PA or 1,2-diacyl-sn-glycerol 3-phosphate) by esterifying an acyl-group to the sn-2 position of the glycerol backbone. PA is then transferred to the inner mitochondrial membrane to continue cardiolipin synthesis. Fourth, magnesium-dependent phosphatidate cytidylyltransferase catalyzes the conversion of PA into CDP-diacylglycerol. Fifth, CDP-diacylglycerol--glycerol-3-phosphate 3-phosphatidyltransferase synthesizes phosphatidylglycerophosphate (PGP). Sixth, phosphatidylglycerophosphatase and protein-tyrosine phosphatase dephosphorylates PGP to form phosphatidylglycerol (PG). Last, cardiolipin synthase catalyzes the synthesis of cardiolipin by transferring a phosphatidyl group from a second CDP-diacylglycerol to PG. It requires a divalent metal cation cofactor.

## References
PMID 3027100, PMID 3755721, PMID 3015943, PMID 1721057, PMID 16682971, PMID 16141072